PYRIDNUCSYN-PWY, PWY-5653 in an organism or community that the file does not name
Subsystem of Generated from BioCyc Pathway/Genome Database (eriwitt/SBMLComp), a genome-scale metabolic model of an organism or community that the file does not name. It holds 3 reactions and 4 genes.
The model file names no subsystems; reactions are grouped by the subsystem or pathway that their identifiers have in BiGG, VMH, KEGG or MetaCyc, so a group may be only a fragment of its pathway.

reaction | equation | compartment | EC | gene rule | PMID
Nicotinate-nucleotide:pyrophosphate phosphoribosyltransferase | 5-phospho-alpha-D-ribose 1-diphosphate + quinolinate + 2 H+ -> beta-nicotinate D-ribonucleotide + diphosphate + CO2 | CCO-CYTOSOL | 2.4.2.19 | Sfum_0193 | -
ATP:nicotinamide-nucleotide adenylyltransferase | beta-nicotinate D-ribonucleotide + ATP + H+ -> nicotinate adenine dinucleotide + diphosphate | CCO-CYTOSOL | 2.7.7.18 | (Sfum_3306) or (Sfum_3645) | -
Deamido-NAD+:L-glutamine amido-ligase (AMP-forming) | ATP + nicotinate adenine dinucleotide + L-glutamine + H2O -> H+ + L-glutamate + AMP + diphosphate + NAD+ | CCO-CYTOSOL | 6.3.5.1 | Sfum_0572 | -